Lysine metabolism in an organism or community that the file does not name
Subsystem of Model Exported from COBRA Toolbox (Rimmi-K/chkn26), a genome-scale metabolic model of an organism or community that the file does not name. It holds 12 reactions and 38 genes.
The model file names no subsystems; reactions are grouped by the subsystem or pathway that their identifiers have in BiGG, VMH, KEGG or MetaCyc, so a group may be only a fragment of its pathway.

- 2-Oxoglutarate + H+ + L-lysinium(1+) + NADPH → H2O + NADP+ + L-saccharopinate(1-) in the mitochondria. saccharopine dehydrogenase (NADP, L-lysine forming), mitochondrial (EC 1.5.1.8), encoded by G_417757.
- H2O + NAD+ + L-saccharopinate(1-) ⇌ L-allysine + L-glutamate(1-) + H+ + NADH in the mitochondria. N6-(L-1,3-Dicarboxypropyl)-L-lysine:NAD+ oxidoreductase; N6-(L-1,3-Dicarboxypropyl)-L-lysine:NAD+ oxidoreductase (L-glutamate-forming) Lysine degradation EC:1.5.1.9, encoded by G_417757.
- L-2-aminoadipate(1-) + 2-Oxoglutarate ⇌ 2-oxoadipate(2-) + L-glutamate(1-) in the mitochondria. L-2-Aminoadipate:2-oxoglutarate aminotransferase Lysine biosynthesis / Lysine degradation EC:2.6.1.39, encoded by G_428728.
- 2-oxoadipate(2-) + CoA + NAD+ → CO2 + glutaryl-CoA(5-) + NADH in the mitochondria. 2-Oxoadipate:lipoamde 2-oxidoreductase(decarboxylating and acceptor-succinylating) (mitochondria) (EC 2.3.1.61), encoded by G_423357.
- L-allysine + H2O + NAD+ → L-2-aminoadipate(1-) + 2 H+ + NADH in the cytosol. L-2-Aminoadipate-6-semialdehyde:NAD+ 6-oxidoreductase Lysine degradation EC:1.2.1.31, encoded by G_426812.
- L-pipecolic acid + O2 → Hydrogen peroxide + H+ + 1-piperideine-6-carboxylate in the endosome. L-pipecolate oxidase, peroxisomal (EC 1.5.3.7), encoded by G_771808.
- S-Adenosyl-L-methionine + Peptidyl-L-lysine → Histone N6-methyl-L-lysine + S-Adenosyl-L-homocysteine in the nucleus. histone-lysine N-methyltransferase, nuclear (EC 2.1.1.43), encoded by G_418866 or G_422443 or G_100859816 or G_420078 or G_426314 or G_420437 or G_417250 or G_100857640 or G_101747682 or G_101748081 or G_112529927 or G_395847 or G_414897 or G_416214 or G_416825 or G_416851 or G_417712 or G_419478 or G_420023 or G_420404 or G_420784 or G_422897 or G_423445 or G_425064 or G_425119 or G_425846 or G_421406 or G_426314 or G_426778 or G_426800.
- Histone N6-methyl-L-lysine + S-Adenosyl-L-methionine → Protein N6,N6-dimethyl-L-lysine + S-Adenosyl-L-homocysteine in the nucleus. histone-lysine N-methyltransferase, nuclear (EC 2.1.1.43), encoded by G_418866 or G_422443 or G_100859816 or G_420078 or G_426314 or G_420437 or G_417250 or G_100857640 or G_101747682 or G_101748081 or G_112529927 or G_395847 or G_414897 or G_416214 or G_416825 or G_416851 or G_417712 or G_419478 or G_420023 or G_420404 or G_420784 or G_422897 or G_423445 or G_425064 or G_425119 or G_425846 or G_421406 or G_426314 or G_426778 or G_426800.
- Protein N6,N6-dimethyl-L-lysine + S-Adenosyl-L-methionine → Protein N6,N6,N6-trimethyl-L-lysine + S-Adenosyl-L-homocysteine in the nucleus. histone-lysine N-methyltransferase, nuclear (EC 2.1.1.43, 2.1.1.60), encoded by G_418866 or G_422443 or G_100859816 or G_420078 or G_426314 or G_420437 or G_417250 or G_100857640 or G_101747682 or G_101748081 or G_112529927 or G_395847 or G_414897 or G_416214 or G_416825 or G_416851 or G_417712 or G_419478 or G_420023 or G_420404 or G_420784 or G_422897 or G_423445 or G_425064 or G_425119 or G_425846 or G_421406 or G_426314 or G_426778 or G_426800.
- 2-Oxoglutarate + O2 + Procollagen L-lysine → CO2 + erythro-5-hydroxy-L-lysinium(1+) + Succinate in the cytosol. Procollagen-lysine 1, 2-oxoglutarate 5-dioxygenase (EC 1.14.11.4), encoded by G_424882 or G_419485.
- 4-trimethylammoniobutanal + H2O + NAD+ → 4-(trimethylammonio)butanoate + 2 H+ + NADH in the cytosol. 4-trimethylaminobutyraldehyde dehydrogenase (EC 1.2.1.3), encoded by G_424405 or G_426812.
- 4-(trimethylammonio)butanoate + 2-Oxoglutarate + O2 → CO2 + L-Carnitine + Succinate in the cytosol. 4-Trimethylammoniobutanoate,2-oxoglutarate:oxygen oxidoreductase (3-hydroxylating) (EC 1.14.11.1), encoded by G_426932.

Genes: G_417757, G_426812, G_428728, G_771808, G_423357, G_418866, G_422443, G_100859816, G_420078, G_426314, G_420437, G_417250, G_100857640, G_101747682, G_101748081, G_112529927, G_395847, G_414897, G_416214, G_416825, G_416851, G_417712, G_419478, G_420023, G_420404, G_420784, G_422897, G_423445, G_425064, G_425119, G_425846, G_421406, G_426778, G_426800, G_424882, G_419485, G_424405, G_426932